Cardiolipin Biosynthesis CL(15:0/22:0/22:0/i-24:0) (SMP0662782)

Organism: Rattus norvegicus
Category: Metabolite Pathway / Metabolic
Propagated by homology from SMP0222268

Summary:
Cardiolipin (CL) is an important component of the inner mitochondrial membrane where it constitutes about 20% of the total lipid composition. It is essential for the optimal function of numerous enzymes that are involved in mitochondrial energy metabolism (Wikipedia). Cardiolipin biosynthesis occurs mainly in the mitochondria, but there also exists an alternative synthesis route for CDP-diacylglycerol that takes place in the endoplasmic reticulum. This second route may supplement this pathway. All membrane-localized enzymes are coloured dark green in the image. First, dihydroxyacetone phosphate (or glycerone phosphate) from glycolysis is used by the cytosolic enzyme glycerol-3-phosphate dehydrogenase [NAD(+)] to synthesize sn-glycerol 3-phosphate. Second, the mitochondrial outer membrane enzyme glycerol-3-phosphate acyltransferase esterifies an acyl-group to the sn-1 position of sn-glycerol 3-phosphate to form 1-acyl-sn-glycerol 3-phosphate (lysophosphatidic acid or LPA). Third, the enzyme 1-acyl-sn-glycerol-3-phosphate acyltransferase converts LPA into phosphatidic acid (PA or 1,2-diacyl-sn-glycerol 3-phosphate) by esterifying an acyl-group to the sn-2 position of the glycerol backbone. PA is then transferred to the inner mitochondrial membrane to continue cardiolipin synthesis. Fourth, magnesium-dependent phosphatidate cytidylyltransferase catalyzes the conversion of PA into CDP-diacylglycerol. Fifth, CDP-diacylglycerol--glycerol-3-phosphate 3-phosphatidyltransferase synthesizes phosphatidylglycerophosphate (PGP). Sixth, phosphatidylglycerophosphatase and protein-tyrosine phosphatase dephosphorylates PGP to form phosphatidylglycerol (PG). Last, cardiolipin synthase catalyzes the synthesis of cardiolipin by transferring a phosphatidyl group from a second CDP-diacylglycerol to PG. It requires a divalent metal cation cofactor.

References:
PMID 15057822, PMID 22673903, PMID 15489334, PMID 15632090